Genome-scale model of Yarrowia lipolytica W29 (yhong075-sketch/iyali26_gem): Cysteine and methionine metabolism
Organism: Yarrowia lipolytica
28 reactions and 29 genes.

- acetyl-CoA + L-homoserine → CoA + O-acetyl-L-homoserine in the cytoplasm. homoserine O-trans-acetylase (EC 2.3.1.31), encoded by YALI1_C33270g or COBRAProtein427. Rhea 13701, 13702; KEGG R01776; MetaNetX MNXR145261.
- L-cysteine + O-acetyl-L-homoserine → acetate + L-cystathionine in the cytoplasm. cystathionine gamma-synthase (EC 2.5.1.48), encoded by YALI1_D21408g. MetaNetX MNXR152930.
- H2O + L-cystathionine → pyruvate + ammonium + L-homocysteine in the cytoplasm. cystathionine b-lyase (EC 4.4.1.8, 4.4.1.13), encoded by YALI1_D00614g. Rhea 13965, 13966; KEGG R01286; MetaNetX MNXR96469.
- 5-methyltetrahydropteroyltri-L-glutamic acid + L-homocysteine → L-methionine + tetrahydropteroyltri-L-glutamic acid in the cytoplasm. 5-methyltetrahydropteroyltriglutamate-homocysteine S-methyltransferase (EC 2.1.1.14), encoded by COBRAProtein64. Rhea 21196, 21197; KEGG R04405; MetaNetX MNXR145603.
- H2O + L-methionine + ATP + H+_p+1 → phosphate + diphosphate + S-adenosyl-L-methionine in the cytoplasm. methionine adenosyltransferase (EC 2.5.1.6), encoded by YALI1_B19079g. Rhea 21080, 21081; KEGG R00177; MetaNetX MNXR198486.
- S-adenosyl-L-methionine → CO2 + S-adenosylmethioninamine in the cytoplasm. adenosylmethionine decarboxylase (EC 4.1.1.50), encoded by COBRAProtein106 or YALI1_E24149g. Rhea 15981, 15982; KEGG R00178; MetaNetX MNXR198598.
- S-adenosylmethioninamine + putrescine → 3 H+_p+1 + 5'-S-methyl-5'-thioadenosine + spermidine in the cytoplasm. spermidine synthase (EC 2.5.1.16), encoded by YALI1_E05701g or YALI1_E39295g. MetaNetX MNXR137342.
- 4-methylthio-2-oxobutanoate + L-glutamate + H+_p+1 → 2-oxoglutarate + L-methionine in the cytoplasm. 2-keto-4-methylthiobutyrate transamination (EC 2.6.1.57), no gene assigned. MetaNetX MNXR105128.
- H+_p+1 + 2-oxoglutarate + 3-Sulfino-L-alanine → L-glutamate + 3-Sulfinylpyruvate in the cytoplasm. 3-sulfino-L-alanine:2-oxoglutarate aminotransferase (EC 2.6.1.1), encoded by YALI1_B03198g or YALI1_F36966g. Rhea 70295, 70296; KEGG R02619; MetaNetX MNXR147724.
- H2O + 3-Sulfinylpyruvate → pyruvate + H+_p+1 + sulphite in the cytoplasm. NO NAME, no gene assigned.
- S-methyl-5-thio-alpha-D-ribose 1-phosphate + 2 H+_p+1 ⇌ S-methyl-5-thio-D-ribulose 1-phosphate in the cytoplasm. 5-methylthioribose-1-phosphate isomerase (EC 5.3.1.23), encoded by COBRAProtein66. Rhea 19989, 19990; KEGG R04420; MetaNetX MNXR188460.
- S-methyl-5-thio-D-ribulose 1-phosphate → 5-(methylsulfanyl)-2,3-dioxopentyl phosphate + H2O + 2 H+_p+1 in the cytoplasm. 5-methylthio-5-deoxy-D-ribulose 1-phosphate dehydratase (EC 4.2.1.109), encoded by COBRAProtein65. Rhea 15549, 15550; KEGG R07392; MetaNetX MNXR125830.
- hydrogen sulfide + O-acetyl-L-serine + H+_p+1 → acetate + L-cysteine in the cytoplasm. cysteine synthase (EC 2.5.1.47), encoded by COBRAProtein257 or YALI1_F18920g or YALI1_D33380g. MetaNetX MNXR180461.
- L-cysteine + O-succinyl-L-homoserine ⇌ L-cystathionine + succinate in the cytoplasm. O-succinylhomoserine lyase (L-cysteine) (EC 2.5.1.48, 4.4.1.1, 4.4.1.13), encoded by YALI1_D00614g or YALI1_F08705g. Rhea 20397, 20398; KEGG R03260; MetaNetX MNXR104380.
- oxygen + L-cysteine → H+_p+1 + 3-Sulfino-L-alanine in the cytoplasm. L-Cysteine:oxygen oxidoreductase (EC 1.13.11.20), encoded by COBRAProtein1042. Rhea 20441, 20442; KEGG R00893; MetaNetX MNXR96993.
- O-acetyl-L-homoserine + hydrogen sulfide + H+_p+1 → L-homocysteine + acetate in the cytoplasm. O-acetylhomoserine (thiol)-lyase (EC 2.5.1.49), encoded by YALI1_D33380g.
- L-homocysteine + S-adenosyl-L-methionine → L-methionine + S-adenosyl-L-homocysteine + H+_p+1 in the cytoplasm. homocysteine S-methyltransferase (EC 2.1.1.10, 2.1.1.-), encoded by YALI1_F32969g. Rhea 21820, 21821; KEGG R00650; MetaNetX MNXR198480.
- H2O + S-adenosyl-L-homocysteine → L-homocysteine + adenosine in the cytoplasm. adenosylhomocysteinase (EC 3.3.1.1, 3.13.2.1), encoded by YALI1_F15517g. Rhea 21708, 21709; KEGG R00192; MetaNetX MNXR190611.
- 2-oxoglutarate + L-cysteine ⇌ L-glutamate + Mercaptopyruvate in the cytoplasm. L-Cysteine:2-oxoglutarate aminotransferase (EC 2.6.1.1), encoded by YALI1_B03198g or YALI1_F36966g. KEGG R00896; MetaNetX MNXR153292.
- sulphite + Mercaptopyruvate → pyruvate + Thiosulfate in the cytoplasm. 3-Mercaptopyruvate:cyanide sulfurtransferase (EC 2.8.1.2), encoded by YALI1_F30877g. MetaNetX MNXR146789.
- O-acetyl-L-serine + Thiosulfate + Thioredoxin → H+_p+1 + acetate + L-cysteine + sulphite + Thioredoxin disulfide in the cytoplasm. O3-acetyl-L-serine:thiosulfate 2-amino-2-carboxyethyltransferase (reducing, L-cysteine-forming); O3-acetyl-L-serine acetate-lyase (thiosulfate-reducing, L-cysteine-forming) (EC 2.5.1.47), encoded by YALI1_D33380g or COBRAProtein257 or YALI1_F18920g. MetaNetX MNXR152927.
- 5-(methylsulfanyl)-2,3-dioxopentyl phosphate + 3 H2O → 3 H+_p+1 + 4-methylthio-2-oxobutanoate + formate + phosphate in the cytoplasm. 2,3-diketo-5-methylthio-1-phosphopentane degradation reaction (EC 1.13.11.54, 1.13.11.53, 3.1.3.77), encoded by COBRAProtein11 and COBRAProtein12. Rhea 27922, 27923; MetaNetX MNXR126322.
- phosphate + 5'-S-methyl-5'-thioadenosine → adenine + S-methyl-5-thio-alpha-D-ribose 1-phosphate + 2 H+_p+1 in the cytoplasm. 5'-methylthioadenosine phosphorylase (EC 2.4.2.28), encoded by COBRAProtein56. MetaNetX MNXR188453.
- O-acetyl-L-homoserine + methanethiol → L-methionine + acetate in the cytoplasm. O-acetylhomoserine (thiol)-lyase (EC 2.5.1.49), encoded by YALI1_D33380g.
- acetyl-CoA + L-serine → CoA + O-acetyl-L-serine in the cytoplasm. serine O-acetyltransferase (EC 2.3.1.30), no gene assigned. Rhea 24560, 24561; KEGG R00586; MetaNetX MNXR188826.
- O-succinyl-L-homoserine + H2O → ammonium + 2-oxobutanoate + succinate in the cytoplasm. O-succinylhomoserine lyase (elimination) (EC 2.5.1.48), encoded by YALI1_C30440g or YALI1_D21408g. KEGG R00999; MetaNetX MNXR104384. Closed in the default model.
- L-serine → H2O + dehydroalanine in the cytoplasm. L-Serine hydro-lyase (EC 4.3.1.17), encoded by COBRAProtein470 or YALI1_B21155g. Rhea 40663, 40664; KEGG R00590; MetaNetX MNXR104344.
- Thioredoxin + L-Methionine S-oxide → H2O + L-methionine + Thioredoxin disulfide in the cytoplasm. L-methionine:oxidized-thioredoxin S-oxidoreductase (EC 1.8.4.13, 1.8.4.14), encoded by YALI1_F32534g. KEGG R02025; MetaNetX MNXR145592.